peptidoglycan recycling I in an organism or community that the file does not name
Subsystem of R_gnavus (DriesClose/Validation-PaRMMoSaHN), a genome-scale metabolic model of an organism or community that the file does not name. It holds 7 reactions and 4 genes.

1. UTP:N-acetyl-alpha-D-glucosamine-1-phosphate uridylyltransferase, EC 2.7.7.23
   UTP + N-Acetyl-D-glucosamine1-phosphate <=> PPi + UDP-N-acetylglucosamine  (cytosol)

2. Phosphoenolpyruvate:UDP-N-acetyl-D-glucosamine 1-carboxyvinyl-transferase, EC 2.5.1.7
   Phosphoenolpyruvate + UDP-N-acetylglucosamine => Phosphate + UDP-N-acetylglucosamine enolpyruvate  (cytosol)
   Genes: BPNJPA_14220

3. UDP-N-acetylmuramate:NADP+ oxidoreductase, EC 1.3.1.98, 1.1.1.158
   H+ + NADH + UDP-N-acetylglucosamine enolpyruvate => NAD + UDP-MurNAc  (cytosol)
   Genes: BPNJPA_01265

4. UDP-N-acetylmuramate:NADP+ oxidoreductase, EC 1.3.1.98, 1.1.1.158
   H+ + NADPH + UDP-N-acetylglucosamine enolpyruvate => NADP + UDP-MurNAc  (cytosol)
   Genes: BPNJPA_01265

5. N-Acetyl-D-glucosamine-6-phosphate amidohydrolase, EC 3.5.1.25, 3.5.1.80
   H2O + N-Acetyl-D-glucosamine 6-phosphate => Acetate + D-Glucosamine phosphate  (cytosol)
   Genes: BPNJPA_10840

6. N-Acetyl-D-galactosamine 6-phosphate amidohydrolase, EC 3.5.1.25, 3.5.1.80
   H2O + N-Acetyl-D-galactosamine 6-phosphate <=> Acetate + D-Galactosamine 6-phosphate  (cytosol)
   Genes: BPNJPA_10840

7. D-Glucosamine 1-phosphate 1,6-phosphomutase, EC 5.4.2.10
   D-Glucosamine1-phosphate <=> D-Glucosamine phosphate  (cytosol)
   Genes: BPNJPA_01295